One subsystem of MJR8396C (wtscott31/megasphaera-mjr8396c-gem), a genome-scale metabolic model of an organism or community that the file does not name: 28 reactions and 10 genes.

- CoA + 3-Oxoadipyl-CoA => Acetyl-CoA + Succinyl-CoA in the cytosol. Succinyl-CoA:acetyl-CoA C-acyltransferase (EC 2.3.1.16, 2.3.1.9), encoded by KQ958188_1_35 or KQ958188_1_36.
- Acetyl-CoA + Propionyl-CoA <=> CoA + 2-Methylacetoacetyl-CoA in the cytosol. acetyl-CoA:propanoyl-CoA 2-C-acetyltransferase (EC 2.3.1.16, 2.3.1.9), encoded by KQ958188_1_35 or KQ958188_1_36.
- Acetyl-CoA + Butyryl-CoA <=> CoA + 3-Oxohexanoyl-CoA in the cytosol. butanoyl-CoA:acetyl-CoA C-butanoyltransferase (EC 2.3.1.16, 2.3.1.9), encoded by KQ958188_1_35 or KQ958188_1_36.
- Acetyl-CoA + Octanoyl-CoA <=> CoA + 3-Oxodecanoyl-CoA in the cytosol. Octanoyl-CoA:acetyl-CoA C-acyltransferase (EC 2.3.1.16, 2.3.1.9), encoded by KQ958188_1_35 or KQ958188_1_36.
- Acetyl-CoA + Myristoyl-CoA <=> CoA + 3-Oxopalmitoyl-CoA in the cytosol. myristoyl-CoA:acetylCoA C-myristoyltransferase (EC 2.3.1.16, 2.3.1.9), encoded by KQ958188_1_35 or KQ958188_1_36.
- Acetyl-CoA + Decanoyl-CoA <=> CoA + 3-Oxododecanoyl-CoA in the cytosol. Decanoyl-CoA:acetyl-CoA C-acyltransferase (EC 2.3.1.16, 2.3.1.9), encoded by KQ958188_1_35 or KQ958188_1_36.
- Acetyl-CoA + Hexanoyl-CoA <=> CoA + 3-Oxooctanoyl-CoA in the cytosol. Hexanoyl-CoA:acetyl-CoA C-acyltransferase (EC 2.3.1.16, 2.3.1.9), encoded by KQ958188_1_35 or KQ958188_1_36.
- CoA + Benzoyl acetyl-CoA <=> H+ + Acetyl-CoA + Benzoyl-CoA in the cytosol. rxn03796 (EC 2.3.1.16, 2.3.1.9), encoded by KQ958188_1_35 or KQ958188_1_36.
- Acetyl-CoA + Acyl-CoA <=> CoA + 3-Oxoacyl-CoA in the cytosol. Acyl-CoA:acetyl-CoA C-acyltransferase (EC 2.3.1.16, 2.3.1.9), encoded by KQ958188_1_35 or KQ958188_1_36.
- Acetyl-CoA + Lauroyl-CoA <=> CoA + 3-Oxotetradecanoyl-CoA in the cytosol. Lauroyl-CoA:acetyl-CoA C-acyltransferase (EC 2.3.1.16, 2.3.1.9), encoded by KQ958188_1_35 or KQ958188_1_36.
- Acetyl-CoA + OPC6-CoA <=> CoA + 3-Oxo-OPC8-CoA in the cytosol. rxn07681 (EC 2.3.1.16, 2.3.1.9), encoded by KQ958188_1_35 or KQ958188_1_36.
- Acetyl-CoA + OPC4-CoA <=> CoA + 3-Oxo-OPC6-CoA in the cytosol. rxn07685 (EC 2.3.1.16, 2.3.1.9), encoded by KQ958188_1_35 or KQ958188_1_36.
- Acetyl-CoA + (+)-7-Isojasmonic acid CoA <=> CoA + 3-Oxo-OPC4-CoA in the cytosol. rxn07689 (EC 2.3.1.16, 2.3.1.9), encoded by KQ958188_1_35 or KQ958188_1_36.
- Acetyl-CoA + (4Z,7Z,10Z,13Z,16Z,19Z)-Docosahexaenoyl-CoA <=> CoA + (6Z,9Z,12Z,15Z,18Z,21Z)-3-Oxotetracosahexa-6,9,12,15,18,21-enoyl-CoA in the cytosol. rxn07727 (EC 2.3.1.16, 2.3.1.9), encoded by KQ958188_1_35 or KQ958188_1_36.
- Acetyl-CoA + (4Z,7Z,10Z,13Z,16Z)-Docosapentaenoyl-CoA <=> CoA + (6Z,9Z,12Z,15Z,18Z)-3-Oxotetracosapenta-6,9,12,15,18-enoyl-CoA in the cytosol. rxn07743 (EC 2.3.1.16, 2.3.1.9), encoded by KQ958188_1_35 or KQ958188_1_36.
- CoA + 7-Methyl-3-oxo-6-octenoyl-CoA <=> Acetyl-CoA + 5-Methylhex-4-enoyl-CoA in the cytosol. 7-methyl-3-oxo-6-octenoyl-CoA:acetyl-CoA C-acyltransferase (EC 2.3.1.16, 2.3.1.9), encoded by KQ958188_1_35 or KQ958188_1_36.
- CoA + 5-Methyl-3-oxo-4-hexenoyl-CoA <=> H+ + Acetyl-CoA + Dimethylacryloyl-CoA in the cytosol. 3-methylcrotonyl-CoA:acetyl-CoA C-acyltransferase (EC 2.3.1.16, 2.3.1.9), encoded by KQ958188_1_35 or KQ958188_1_36.
- 2-Oxoglutarate + L-Leucine <=> L-Glutamate + 4MOP in the cytosol. L-Leucine:2-oxoglutarate aminotransferase (EC 2.6.1.6, 2.6.1.42), no gene assigned.
- 2-Oxoglutarate + L-Valine <=> L-Glutamate + 3-Methyl-2-oxobutanoate in the cytosol. L-Valine:2-oxoglutarate aminotransferase (EC 2.6.1.6, 2.6.1.42), no gene assigned.
- 2-Oxoglutarate + L-Isoleucine <=> L-Glutamate + 3MOP in the cytosol. L-Isoleucine:2-oxoglutarate aminotransferase (EC 2.6.1.6, 2.6.1.42), no gene assigned.
- (S)-3-Hydroxybutyryl-CoA <=> H2O + Crotonyl-CoA in the cytosol. (S)-3-Hydroxybutanoyl-CoA hydro-lyase (EC 4.2.1.55), encoded by KQ958153_1_23.
- (R)-3-Hydroxybutanoyl-CoA <=> H2O + Crotonyl-CoA in the cytosol. (3R)-3-Hydroxybutanoyl-CoA hydro-lyase (EC 4.2.1.55), encoded by KQ958153_1_23.
- H2O + H+ + Crotonyl-CoA <=> 3-Hydroxybutanoyl-CoA in the cytosol. rxn03874 (EC 4.2.1.55), encoded by KQ958153_1_23.
- 2-methyl-3-hydroxy-butyryl-CoA <=> H2O + Tiglyl-CoA in the cytosol. (2S,3S)-3-Hydroxy-2-methylbutanoyl-CoA hydro-liase (EC 4.2.1.150), encoded by KQ958153_1_23.
- H+ + NADH + Tiglyl-CoA => NAD + 2-Methylbutyryl-CoA in the cytosol. 2-methyl-branched-chain-acyl-CoA:NAD+ 2-oxidoreductase (EC 1.3.8.5), encoded by KQ958147_1_32 or KQ958153_1_54 or KQ958179_1_44 or KQ958192_1_5 or KQ958207_1_70 or KQ958209_1_24 or KQ958210_1_46.
- H+ + FAD + 2-Methylbutyryl-CoA <=> FADH2 + Tiglyl-CoA in the cytosol. Branched-chain acyl-CoA dehydrogenase (EC 1.3.8.5), encoded by KQ958147_1_32 or KQ958153_1_54 or KQ958179_1_44 or KQ958192_1_5 or KQ958207_1_70 or KQ958209_1_24 or KQ958210_1_46.
- CoA + 3alpha,7alpha-Dihydroxy-5beta-24-oxocholestanoyl-CoA => Propionyl-CoA + Chenodeoxyglycocholoyl-CoA in the cytosol. acetyl-CoA C-acyltransferase, putative / 3-ketoacyl-CoA thiolase, putative (EC 2.3.1.16, 2.3.1.9), encoded by KQ958188_1_35 or KQ958188_1_36.
- CoA + 3-Oxostearoyl-CoA => H+ + Acetyl-CoA + Palmitoyl-CoA in the cytosol. 3-ketoacyl-CoA thiolase (EC 2.3.1.16, 2.3.1.9), encoded by KQ958188_1_35 or KQ958188_1_36.

Genes: KQ958188_1_35, KQ958188_1_36, KQ958153_1_23, KQ958147_1_32, KQ958153_1_54, KQ958179_1_44, KQ958192_1_5, KQ958207_1_70, KQ958209_1_24, KQ958210_1_46

Subsystem: L-isoleucine degradation I